One subsystem of AGORA2 Enterococcus faecalis B56765, a genome-scale metabolic model of Enterococcus faecalis B56765, version 2.01: 5 reactions and 5 genes.

1. Hydroxymethylglutaryl CoA synthase, EC 2.3.3.10
   Coenzyme A + proton + Hydroxymethylglutaryl-CoA <=> Acetoacetyl-CoA + Acetyl-CoA + Water  (cytosol)
   Genes: Q97_RS11350
   MetaNetX MNXR100660

2. Mevalonate Kinase (ATP) Cytosol
   ATP + (R)-mevalonate => (R)-5-phosphonatomevalonate(3-) + ADP + proton  (cytosol)
   Genes: Q97_RS15905
   MetaNetX MNXR3507

3. Phosphomevalonate Kinase, Cytosol
   (R)-5-phosphonatomevalonate(3-) + ATP => (R)-5-Diphosphomevalonate + ADP  (cytosol)
   Genes: Q97_RS15895
   MetaNetX MNXR69766

4. Diphosphomevalonate Decarboxylase, Cytosol
   (R)-5-Diphosphomevalonate + ATP => ADP + Carbon dioxide + Isopentenyl diphosphate + hydrogenphosphate  (cytosol)
   Genes: Q97_RS15900
   MetaNetX MNXR68753

5. Isopentenyl-Diphosphate D-Isomerase, EC 5.3.3.2
   Isopentenyl diphosphate <=> Dimethylallyl diphosphate  (cytosol)
   Genes: Q97_RS15890
   Rhea 23287; KEGG R01123; MetaNetX MNXR100796

Subsystem: Squalene and cholesterol synthesis